One subsystem of AGORA2 Staphylococcus aureus M1565, a genome-scale metabolic model of Staphylococcus aureus M1565, version 2.01: 3 reactions and 1 gene.

reaction | equation | compartment | EC | gene rule | PMID
Myo-Inositol 1-Phosphatase | Water + 1D-myo-inositol 1-phosphate(2-) => myo-inositol + hydrogenphosphate | cytosol | 3.1.3.25 | UEQ_RS14195 | -
Myo-Inositol 3-Phosphatase | Water + 1D-myo-inositol 3-phosphate(2-) => myo-inositol + hydrogenphosphate | cytosol | 3.1.3.25 | UEQ_RS14195 | -
Myo-Inositol 4-Phosphatase | Water + 1D-myo-inositol 4-phosphate(2-) => myo-inositol + hydrogenphosphate | cytosol | 3.1.3.25 | UEQ_RS14195 | -

Subsystem: Inositol phosphate metabolism